beta-Alanine metabolism in Escherichia coli O8 (strain IAI1)
Subsystem of Path2Models BMID000000140518, a genome-scale metabolic model of Escherichia coli O8 (strain IAI1). It holds 10 reactions and 19 genes.
The model assigns no subsystems; reactions are grouped by the KEGG pathway of their KEGG reaction, so a group may be only a fragment of its pathway. Arrows are two-way because the pipeline did not curate directions.

- H(+) + 5'-S-methyl-5'-thioadenosine + spermine(4+) <-> spermidine(3+) + S-adenosylmethioninaminium in the intracellular. S-adenosylmethioninamine:spermidine 3-aminopropyltransferase (EC 2.5.1.16, 2.5.1.22), encoded by ECIAI1_0119. KEGG R02869.
- H2O + acryloyl-CoA(4-) <-> 3-hydroxypropanoyl-CoA(4-) in the intracellular. 3-Hydroxypropionyl-CoA hydro-lyase (EC 4.2.1.116, 4.2.1.17), encoded by ECIAI1_1393 or ECIAI1_2418 or ECIAI1_4039. KEGG R03045.
- 3-oxopropanoate + L-glutamate <-> beta-alanine zwitterion + 2-oxoglutarate in the intracellular. beta-alanine:2-oxoglutarate aminotransferase (EC 2.6.1.19, 2.6.1.55), encoded by ECIAI1_1327 or ECIAI1_2758 or MetaCyc_GJ84_1344_MONOMER or MetaCyc_GJ84_2789_MONOMER. KEGG R00908.
- H(+) + diphosphate(3-) + AMP + (R)-pantothenate <-> beta-alanine zwitterion + ATP + (R)-pantoate in the intracellular. (R)-Pantoate:beta-alanine ligase (AMP-forming) (EC 6.3.2.1), encoded by ECIAI1_0131 or MetaCyc_GJ84_136_MONOMER. KEGG R02473.
- H(+) + L-aspartate(1-) <-> CO(2) + beta-alanine zwitterion in the intracellular. L-aspartate 1-carboxy-lyase (beta-alanine-forming) (EC 4.1.1.11, 4.1.1.15), encoded by ECIAI1_1503 or ECIAI1_3667 or ECIAI1_0129 or MetaCyc_GJ84_134_MONOMER. KEGG R00489.
- 3-oxopropanoate + L-alanine zwitterion <-> beta-alanine zwitterion + pyruvate in the intracellular. L-Alanine:3-oxopropanoate aminotransferase (EC 2.6.1.18), encoded by ECIAI1_1327 or ECIAI1_2758. KEGG R00907.
- H2O + propane-1,3-diamine + dioxygen <-> NH4(+) + hydrogen peroxide + 3-ammoniopropanal in the intracellular. primary-amine oxidase (EC 1.4.3.21, 1.4.3.22, 1.4.3.6), encoded by ECIAI1_1386. KEGG R03139.
- H2O + 5,6-dihydrouracil <-> H(+) + N-carbamoyl-beta-alaninate in the intracellular. 5,6-Dihydrouracil amidohydrolase (EC 3.5.2.2), encoded by ECIAI1_2993. KEGG R02269.
- H2O + 4-ammoniobutanal + NAD(+) <-> 2 H(+) + NADH(2-) + 4-aminobutanoate in the intracellular. 4-aminobutanal:NAD+ 1-oxidoreductase (EC 1.2.1.-, 1.2.1.19, 1.2.1.3), encoded by ECIAI1_1440 or MetaCyc_GJ84_1461_MONOMER. KEGG R02549.
- H(+) + NADH(2-) + uracil <-> 5,6-dihydrouracil + NAD(+) in the intracellular. 5,6-Dihydrouracil:NAD+ oxidoreductase (EC 1.3.1.1), encoded by MetaCyc_GJ84_2250_MONOMER. KEGG R00977.